# Lipopolysaccharide biosynthesis - Neisseria meningitidis alpha14 (cnl strain)
KEGG pathway nmi00540
Organism: Neisseria meningitidis alpha14 (cnl strain) (Prokaryotes > Bacteria > Betaproteobacteria > Neisseria)
The steps and any description are KEGG's general ones. This genome's genes are matched to them by orthology.
Class: Metabolism > Glycan biosynthesis and metabolism

Lipopolysaccharide (LPS) is the major component of the outer membrane of Gram-negative bacteria consisting of three domains: a hydrophobic anchor called lipid A, a non-repeating core oligosaccharide (OS) and a repetitive glycan polymer called O-antigen or O-polysaccharide (O-PS). The enzymes for the biosynthesis of lipid A are well conserved among Gram-negative bacterial species. The core OS connecting lipid A with O-antigen is divided into inner and outer parts. Five core types, K-12 and R1-R4, are identified in Escherichia coli, with the common inner part composed of Kdo (ketodeoxyoctulosonic acid) and Hep (heptose) residues and the outer part made of various sugar residues. O-antigen is the most variable part used for serotyping of pathogenic Escherichia coli, where about 170 types are known. All three domains are involved in toxicity, pathogenicity, antimicrobial resistance and other activities.

KDO2-lipid A biosynthesis, Raetz pathway, LpxL-LpxM type (module M00060, partly present)
1. UDP-N-acetyl-alpha-D-glucosamine => UDP-3-O-(3-hydroxytetradecanoyl)-N-acetylglucosamine. (3R)-3-Hydroxytetradecanoyl-[acyl-carrier protein] + UDP-N-acetyl-alpha-D-glucosamine <=> Acyl-carrier protein + UDP-3-O-(3-hydroxytetradecanoyl)-N-acetylglucosamine (R04567, EC 2.3.1.129). Catalysed by UDP-N-acetylglucosamine acyltransferase: lpxA (NMO_1860).
2. UDP-3-O-(3-hydroxytetradecanoyl)-N-acetylglucosamine => UDP-3-O-(3-hydroxytetradecanoyl)-D-glucosamine. UDP-3-O-(3-hydroxytetradecanoyl)-N-acetylglucosamine + H2O <=> UDP-3-O-(3-hydroxytetradecanoyl)-D-glucosamine + Acetate (R04587, EC 3.5.1.108). Catalysed by UDP-3-O-[3-hydroxymyristoyl] N-acetylglucosamine deacetylase: lpxC (NMO_1987).
3. UDP-3-O-(3-hydroxytetradecanoyl)-D-glucosamine => UDP-2,3-bis(3-hydroxytetradecanoyl)glucosamine. UDP-3-O-(3-hydroxytetradecanoyl)-D-glucosamine + (3R)-3-Hydroxytetradecanoyl-[acyl-carrier protein] <=> UDP-2,3-bis(3-hydroxytetradecanoyl)glucosamine + Acyl-carrier protein (R04550, EC 2.3.1.191). Catalysed by UDP-3-O-[3-hydroxymyristoyl] glucosamine N-acyltransferase: lpxD (NMO_1858).
4. UDP-2,3-bis(3-hydroxytetradecanoyl)glucosamine => Lipid X. UDP-2,3-bis(3-hydroxytetradecanoyl)glucosamine + H2O <=> UMP + Lipid X (R04549, EC 3.6.1.54). Catalysed by UDP-2,3-diacylglucosamine hydrolase: NMO_0426.
5. UDP-2,3-bis(3-hydroxytetradecanoyl)glucosamine + Lipid X => Lipid A disaccharide. UDP-2,3-bis(3-hydroxytetradecanoyl)glucosamine + Lipid X <=> UDP + Lipid A disaccharide (R04606, EC 2.4.1.182). Catalysed by lipid-A-disaccharide synthase: lpxB (NMO_1840).
6. Lipid A disaccharide => 2,3,2'3'-Tetrakis(3-hydroxytetradecanoyl)-D-glucosaminyl-1,6-beta-D-glucosamine 1,4'-bisphosphate. ATP + Lipid A disaccharide <=> ADP + 2,3,2'3'-Tetrakis(3-hydroxytetradecanoyl)-D-glucosaminyl-1,6-beta-D-glucosamine 1,4'-bisphosphate (R04657, EC 2.7.1.130). Catalysed by tetraacyldisaccharide 4'-kinase: lpxK (NMO_0558).
7. 2,3,2'3'-Tetrakis(3-hydroxytetradecanoyl)-D-glucosaminyl-1,6-beta-D-glucosamine 1,4'-bisphosphate => 3-Deoxy-D-manno-octulosonyl-lipid IV(A). 2,3,2'3'-Tetrakis(3-hydroxytetradecanoyl)-D-glucosaminyl-1,6-beta-D-glucosamine 1,4'-bisphosphate + CMP-3-deoxy-D-manno-octulosonate <=> 3-Deoxy-D-manno-octulosonyl-lipid IV(A) + CMP (R04658, EC 2.4.99.12). Catalysed by 3-deoxy-D-manno-octulosonic-acid transferase: kdtA (NMO_0002).
8. 3-Deoxy-D-manno-octulosonyl-lipid IV(A) => KDO2-lipid IVA. 3-Deoxy-D-manno-octulosonyl-lipid IV(A) + CMP-3-deoxy-D-manno-octulosonate <=> KDO2-lipid IVA + CMP (R05074, EC 2.4.99.13). Catalysed by 3-deoxy-D-manno-octulosonic-acid transferase: kdtA.
9. KDO2-lipid IVA => Lauroyl-KDO2-lipid IV(A). Dodecanoyl-[acyl-carrier protein] + KDO2-lipid IVA <=> Lauroyl-KDO2-lipid IV(A) + Acyl-carrier protein (R05146, EC 2.3.1.241). Catalysed by Kdo2-lipid IVA lauroyltransferase/acyltransferase: htrB (NMO_0377), NMO_1251.
10. Lauroyl-KDO2-lipid IV(A) => KDO2-lipid A. Reaction R05075. No gene is listed for this step.

Further reactions
* 1-Dephospho-KDO2-lipid A => 1-PEtN-KDO2-lipid A. Phosphatidylethanolamine + 1-Dephospho-KDO2-lipid A <=> Diacylglycerol + 1-PEtN-KDO2-lipid A (R12202, EC 2.7.8.43). Catalysed by lipid A ethanolaminephosphotransferase: NMO_1456.
* KDO2-lipid A => KDO2-lipid A 1-(2-aminoethyl diphosphate). Phosphatidylethanolamine + KDO2-lipid A <=> Diacylglycerol + KDO2-lipid A 1-(2-aminoethyl diphosphate) (R11555, EC 2.7.8.43). Catalysed by lipid A ethanolaminephosphotransferase: NMO_1456.
* KDO2-lipid A 1-(2-aminoethyl diphosphate) => KDO2-lipid A 1,4'-bis(2-aminoethyl diphosphate). Phosphatidylethanolamine + KDO2-lipid A 1-(2-aminoethyl diphosphate) <=> Diacylglycerol + KDO2-lipid A 1,4'-bis(2-aminoethyl diphosphate) (R11557, EC 2.7.8.43). Catalysed by lipid A ethanolaminephosphotransferase: NMO_1456.
* Octadecanoyl-[acyl-carrier protein] + H. pylori KDO2-lipid IVA <=> Stearoyl-KDO2-lipid IVA + Acyl-carrier protein (R12193, EC 2.3.1.-). Catalysed by Kdo2-lipid IVA lauroyltransferase/acyltransferase: htrB, NMO_1251.
* 3-Deoxy-D-manno-octulosonyl-lipid IV(A) + CMP-3-deoxy-D-manno-octulosonate <=> Di[3-deoxy-D-manno-octulosonyl]-lipid IV(A) + CMP (R06285, EC 2.4.99.13). Catalysed by 3-deoxy-D-manno-octulosonic-acid transferase: kdtA.

Other genes on the map
* rfaC (NMO_0022): lipopolysaccharide heptosyltransferase I [K02841; EC 2.4.99.23]
* rfaF (NMO_1348): ADP-heptose--LPS heptosyltransferase II [K02843; EC 2.4.99.24]

Compounds on the reference map, across all species
UDP-N-acetyl-alpha-D-glucosamine; Acyl-carrier protein; 3-Deoxy-D-manno-octulosonate; Octadecanoyl-[acyl-carrier protein]; CMP-3-deoxy-D-manno-octulosonate; UDP-2,3-bis(3-hydroxytetradecanoyl)glucosamine; UDP-3-O-(3-hydroxytetradecanoyl)-N-acetylglucosamine; Lipid X; 2,3,2'3'-Tetrakis(3-hydroxytetradecanoyl)-D-glucosaminyl-1,6-beta-D-glucosamine 1,4'-bisphosphate; Lipid A disaccharide; Dodecanoyl-[acyl-carrier protein]; Tetradecanoyl-[acp]; UDP-3-O-(3-hydroxytetradecanoyl)-D-glucosamine; 3-Deoxy-D-manno-octulosonyl-lipid IV(A); KDO2-lipid IVA; KDO2-lipid A; Lauroyl-KDO2-lipid IV(A); ADP-L-glycero-beta-D-manno-heptose; Undecaprenyl phosphate alpha-L-Ara4N; 4-O-Phospho-alpha-Kdo-(2->6)-lipid IVA; Lipid IIA; alpha-Kdo-(2->4)-alpha-Kdo-(2->6)-[4-P-L-Ara4N]-lipid A; (9Z)-Hexadec-9-enoyl-KDO2-lipid IV(A); KDO2-lipid A 1-diphosphate; PEtN-KDO2-lipid A; KDO2-lipid A 1-(2-aminoethyl diphosphate); KDO2-lipid A 1,4'-bis(2-aminoethyl diphosphate); Lipid IVB; Deacyl-lipid IVB; Deacyl-lipid IVA; H. pylori KDO2-lipid A; Palmitoleoyl-myristoyl-KDO2-lipid A; 3'-O-Deacylated KDO2-lipid A; C16-KDO2-lipid A; 1-Dephospho-KDO2-lipid A; 1-PEtN-KDO2-lipid A; 1-PEtN-KDO-lipid A; 4'-Dephosphorylated 1-PEtN-KDO-lipid A; H. pylori KDO-lipid A; Stearoyl-KDO2-lipid IVA; Lipid IIB; (S)-2-Hydroxymyristate-modified lipid A; H. pylori KDO2-lipid IVA

Related pathways
* Amino sugar and nucleotide sugar metabolism; Biosynthesis of various nucleotide sugars
